# Biosynthesis of siderophore group nonribosomal peptides - Endozoicomonas sp. GU-1
KEGG pathway eng01053
Organism: Endozoicomonas sp. GU-1 (Prokaryotes > Bacteria > other Gammaproteobacteria > Endozoicomonas)
Genes are placed on KEGG's reference pathway by orthology. The organism may not use every step.
Only part of this genome's gene assignments is listed here.
Class: Metabolism > Metabolism of terpenoids and polyketides

## Reactions
  Chorismate <=> Isochorismate (R01717, EC 5.4.4.2). Catalysed by menaquinone-specific isochorismate synthase: O2T12_16645.
  2,3-Dihydroxybenzoate => Enterochelin. 6 ATP + 3 2,3-Dihydroxybenzoate + 3 L-Serine <=> Enterochelin + 6 AMP + 6 Diphosphate (R07644, EC 6.3.2.14). Catalysed by enterobactin synthetase component D / holo-[acyl-carrier protein] synthase: O2T12_10690.
